Geraniol degradation in Lacticaseibacillus paracasei subsp. paracasei ATCC 25302 = DSM 5622 = JCM 8130
Subsystem of Lactobacillus paracasei subsp. paracasei DSM 5622 (Tjmoutinho/Lactobacillus), a genome-scale metabolic model of Lacticaseibacillus paracasei subsp. paracasei ATCC 25302 = DSM 5622 = JCM 8130. It holds 3 reactions and 1 gene.
The model file names no subsystems; reactions are grouped by the subsystem or pathway that their identifiers have in BiGG, VMH, KEGG or MetaCyc, so a group may be only a fragment of its pathway.

reaction | equation | compartment | EC | gene rule | PMID
rxn07875_c: rxn07875 | H2O + NAD + Geranial <-> NADH + 2 H+ + Geranic acid | cytosol | 1.2.1.-, 1.2.1.86 | 1423829_._3_._peg_._1231 | -
rxn07876_c: rxn07876 | H2O + NAD + (R)-(+)-Citronellal <-> NADH + 2 H+ + Citronellate | cytosol | 1.2.1.- | 1423829_._3_._peg_._1231 | -
rxn07885_c: rxn07885 | H2O + NAD + (S)-(-)-Citronellal <-> NADH + 2 H+ + Citronellate | cytosol | 1.2.1.- | 1423829_._3_._peg_._1231 | -